Carbon fixation in photosynthetic organisms in Thermoproteus uzoniensis (strain 768-20)
Subsystem of Path2Models BMID000000140324, a genome-scale metabolic model of Thermoproteus uzoniensis (strain 768-20). It holds 18 reactions and 15 genes.
The model assigns no subsystems; reactions are grouped by the KEGG pathway of their KEGG reaction, so a group may be only a fragment of its pathway. Arrows are two-way because the pipeline did not curate directions.

1. D-fructose-1,6-bisphosphate D-glyceraldehyde-3-phosphate-lyase (glycerone-phosphate-forming), EC 4.1.2.13
   D-fructofuranose 1,6-bisphosphate(4-) <-> D-glyceraldehyde 3-phosphate + glycerone phosphate  (intracellular)
   Genes: TUZN_RS01860 [TUZN_0390] or fbp [TUZN_1742]
   KEGG R01068, R01070

2. D-glyceraldehyde-3-phosphate aldose-ketose-isomerase, EC 5.3.1.1
   glycerone phosphate <-> D-glyceraldehyde 3-phosphate  (intracellular)
   Genes: tpiA [TUZN_1116]
   KEGG R01015

3. D-glyceraldehyde-3-phosphate:NAD+ oxidoreductase (phosphorylating), EC 1.2.1.12, 1.2.1.13, 1.2.1.59
   H(+) + NADH(2-) + 3-phosphonato-D-glyceroyl phosphate(4-) <-> D-glyceraldehyde 3-phosphate + NAD(+) + phosphate  (intracellular)
   Genes: TUZN_RS09740 [TUZN_2003]
   KEGG R01061

4. D-glyceraldehyde-3-phosphate:NADP+ oxidoreductase (phosphorylating), EC 1.2.1.13, 1.2.1.59
   H(+) + 3-phosphonato-D-glyceroyl phosphate(4-) + NADPH <-> NADP(+) + D-glyceraldehyde 3-phosphate + phosphate  (intracellular)
   Genes: TUZN_RS09740 [TUZN_2003]
   KEGG R01063

5. Sedoheptulose-7-phosphate:D-glyceraldehyde-3-phosphate glycolaldehyde transferase, EC 2.2.1.1
   sedoheptulose 7-phosphate(2-) + D-glyceraldehyde 3-phosphate <-> D-xylulose 5-phosphate(2-) + D-ribose 5-phosphate  (intracellular)
   Genes: TUZN_RS08475 [TUZN_1752] or TUZN_RS08480 [TUZN_1753]
   KEGG R01641

6. D-ribose-5-phosphate aldose-ketose-isomerase, EC 5.3.1.20, 5.3.1.6
   D-ribulose 5-phosphate(2-) <-> D-ribose 5-phosphate  (intracellular)
   Genes: rpiA [TUZN_1444]
   KEGG R01056

7. D-Fructose 6-phosphate:D-glyceraldehyde-3-phosphate glycolaldehyde transferase, EC 2.2.1.1
   D-xylulose 5-phosphate(2-) + D-erythrose 4-phosphate(2-) <-> D-glyceraldehyde 3-phosphate + beta-D-fructofuranose 6-phosphate(2-)  (intracellular)
   Genes: TUZN_RS08475 [TUZN_1752] or TUZN_RS08480 [TUZN_1753]
   KEGG R01067, R01830

8. D-Fructose-1,6-bisphosphate 1-phosphohydrolase, EC 3.1.3.11
   H2O + D-fructofuranose 1,6-bisphosphate(4-) <-> beta-D-fructofuranose 6-phosphate(2-) + phosphate  (intracellular)
   Genes: fbp [TUZN_1742] or TUZN_RS01855 [TUZN_0389]
   KEGG R00762, R04780

9. (S)-malate:NADP+ oxidoreductase, EC 1.1.1.299, 1.1.1.82
   H(+) + oxaloacetate + NADPH <-> NADP(+) + (S)-malate  (intracellular)
   Genes: TUZN_RS10355 [TUZN_2130]
   KEGG R00343

10. (S)-malate:NAD+ oxidoreductase, EC 1.1.1.299, 1.1.1.37, 1.1.1.38
   H(+) + NADH(2-) + oxaloacetate <-> NAD(+) + (S)-malate  (intracellular)
   Genes: TUZN_RS10355 [TUZN_2130]
   KEGG R00342

11. (S)-malate:NAD+ oxidoreductase (decarboxylating), EC 1.1.1.38, 1.1.1.39, 1.1.1.40, 4.1.1.3
   NAD(+) + (S)-malate <-> NADH(2-) + CO(2) + pyruvate  (intracellular)
   Genes: TUZN_RS09830 [TUZN_2021]
   KEGG R00214

12. phosphate:oxaloacetate carboxy-lyase (adding phosphate;phosphoenolpyruvate-forming), EC 4.1.1.31
   H(+) + oxaloacetate + phosphate <-> CO(2) + H2O + phosphoenolpyruvate  (intracellular)
   Genes: ppcA [TUZN_0944] or ppcA [TUZN_1658]
   KEGG R00345

13. ATP:oxaloacetate carboxy-lyase (transphosphorylating;phosphoenolpyruvate-forming), EC 4.1.1.49
   CO(2) + ADP + phosphoenolpyruvate <-> ATP + oxaloacetate  (intracellular)
   Genes: ppcA [TUZN_0944] or ppcA [TUZN_1658]
   KEGG R00341

14. L-Aspartate:2-oxoglutarate aminotransferase, EC 2.6.1.1
   oxaloacetate + L-glutamate <-> 2-oxoglutarate + L-aspartate(1-)  (intracellular)
   Genes: TUZN_RS02705 [TUZN_0565] or TUZN_RS08495 [TUZN_1756]
   KEGG R00355

15. L-Alanine:2-oxoglutarate aminotransferase, EC 2.6.1.2
   pyruvate + L-glutamate <-> 2-oxoglutarate + L-alanine zwitterion  (intracellular)
   Genes: TUZN_RS02705 [TUZN_0565] or TUZN_RS08495 [TUZN_1756]
   KEGG R00258

16. ATP:pyruvate,phosphate phosphotransferase, EC 2.7.9.1
   pyruvate + ATP + phosphate <-> H(+) + diphosphate(3-) + AMP + phosphoenolpyruvate  (intracellular)
   Genes: ppdK [TUZN_0322]
   KEGG R00206

17. Sedoheptulose 1,7-bisphosphate D-glyceraldehyde-3-phosphate-lyase, EC 4.1.2.-, 4.1.2.13
   D-erythrose 4-phosphate(2-) + glycerone phosphate <-> sedoheptulose 1,7-bisphosphate(4-)  (intracellular)
   Genes: TUZN_RS01860 [TUZN_0390] or fbp [TUZN_1742]
   KEGG R01829

18. ATP:3-phospho-D-glycerate 1-phosphotransferase, EC 2.7.2.3
   3-phosphonato-D-glyceroyl phosphate(4-) + ADP <-> 3-phospho-D-glycerate + ATP  (intracellular)
   Genes: TUZN_RS09735 [TUZN_2002]
   KEGG R01512

Genes: TUZN_RS01860, fbp, tpiA, TUZN_RS01855, TUZN_RS09735, TUZN_RS09740, TUZN_RS10355, TUZN_RS08475, TUZN_RS08480, rpiA, TUZN_RS02705, TUZN_RS08495, ppcA, ppdK, TUZN_RS09830